One subsystem of Model Exported from COBRA Toolbox (hongzhonglu/yeast_GEM_multi_omics_analysis), a genome-scale metabolic model of Saccharomyces cerevisiae S288C: 11 reactions and 17 genes.

1. glutathione peridoxase
   2 glutathione + hydrogen peroxide => glutathione disulfide + 2 H2O  (cytoplasm)
   Genes: URE2 [YNL229C] or GPX2 [YBR244W] or GRX1 [YCL035C] or GRX2 [YDR513W] or HYR1 [YIR037W] or GPX1 [YKL026C]
   Note: rxnDirection curated (PR #227)

2. glutathione:dehydroascorbate oxidoreductase
   2 glutathione + dehydroascorbate <=> glutathione disulfide + ascorbate  (cytoplasm)
   Genes: ECM4 [YKR076W]
   Note: added after new annotation (PR #142) | MetaNetX ID curated (PR #220)

3. glutathione peroxidase, mitochondria
   2 glutathione + hydrogen peroxide => glutathione disulfide + 2 H2O  (cytoplasm)
   Genes: GRX5 [YPL059W]
   Note: rxnDirection curated (PR #227)

4. hydrogen peroxide reductase (thioredoxin)
   H+ + hydrogen peroxide + TRX1 => 2 H2O + TRX1 disulphide  (cytoplasm)
   Genes: (TRX2 [YGR209C] and AHP1 [YLR109W]) or (TRX1 [YLR043C] and AHP1 [YLR109W])
   Note: MetaNetX ID curated (PR #220) | model.S(608,437) curated (PR #222)

5. thioredoxin
   H+ + hydrogen peroxide + TRX1 => 2 H2O + TRX1 disulphide  (cytoplasm)
   Genes: (TRX2 [YGR209C] and DOT5 [YIL010W]) or (DOT5 [YIL010W] and TRX1 [YLR043C])
   Note: MetaNetX ID curated (PR #220) | model.S(607,795) curated (PR #222)

6. Glutathione-specific gamma-glutamylcyclotransferase (Gamma-GCG) (EC 4.3.2.-)
   glutathione => L-cysteinylglycine + 5-oxo-L-proline  (cytoplasm)
   Genes: GCG1 [YER163C]
   Note: added after new annotation (PR #142)

7. L-cysteinylglycine dipeptidase
   H2O + L-cysteinylglycine <=> L-cysteine + L-glycine  (cytoplasm)
   Genes: DUG1 [YFR044C]
   Note: added after new annotation (PR #142)

8. Cys-Gly metallodipeptidase DUG1 (EC 3.4.13.-) (Deficient in utilization of glutathione protein 1) (GSH degradosomal complex subunit DUG1)
   H2O + R-S-Cysteinylglycine <=> L-glycine + S-Substituted L-cysteine  (cytoplasm)
   Genes: DUG1 [YFR044C]
   Note: added after new annotation (PR #142)

9. Glutathione S-transferase 1 (EC 2.5.1.18) (GST-I)
   glutathione + RX <=> HX + R-S-glutathione  (cytoplasm)
   Genes: GTO3 [YMR251W] or ECM4 [YKR076W]
   Note: added after new annotation (PR #142) | MetaNetX ID curated (PR #220)

10. hydrogen peroxide reductase (thioredoxin)
   H+ + hydrogen peroxide + TRX1 => 2 H2O + TRX1 disulphide  (cytoplasm)
   Genes: (TSA2 [YDR453C] and TRX2 [YGR209C]) or (TSA2 [YDR453C] and TRX1 [YLR043C])
   Note: MetaNetX ID curated (PR #220) | model.S(601,435) curated (PR #222)

11. thioredoxin reductase (NADPH)
   NADPH + TRX1 disulphide => NADP(+) + TRX1  (cytoplasm)
   Genes: (TRR1 [YDR353W] and TRX2 [YGR209C]) or (TRR1 [YDR353W] and TRX1 [YLR043C]) or TRR1 [YDR353W]
   Note: alternative MetaNetX ID MNXR137353 (PR #220) | model.S(601,796) curated (PR #222)

Genes: URE2, GPX2, GRX1, GRX2, HYR1, GPX1, GRX5, TSA2, TRX2, TRX1, AHP1, DOT5, TRR1, GCG1, GTO3, ECM4, DUG1

Subsystem: Glutathione metabolism